Methylglyoxal Metabolism in an organism or community that the file does not name
Subsystem of iECD_1391 (hscotthinton/COBRA-Matlab_Metabolic_Modeling_Course), a genome-scale metabolic model of an organism or community that the file does not name. It holds 9 reactions and 8 genes.

1. Aminoacetone:oxygen oxidoreductase(deaminating)(flavin-containing) (AACTOOR), EC 1.4.3.21, 1.4.3.4, 1.4.3.6
   H2O + O2 + Aminoacetone => Ammonium + Hydrogen peroxide + Methylglyoxal  (cytoplasm)

2. aldose reductase (methylglyoxal) (ALR2), EC 1.1.1, 1.1.1.-
   Nicotinamide adenine dinucleotide phosphate - reduced + Methylglyoxal + H+ => Nicotinamide adenine dinucleotide phosphate + Acetol  (cytoplasm)
   Genes: ECD_02885 or ECD_00200 or ECD_01750 or ECD_02876

3. glyoxalase III (GLYOX3), EC 4.2.1.130
   H2O + Methylglyoxal => D-Lactate + H+  (cytoplasm)

4. D-Lactaldehyde:NAD+ 1-oxidoreductase (LALDO2x), EC 1.1.1.78, 1.1.1.79
   Nicotinamide adenine dinucleotide - reduced + Methylglyoxal + H+ => Nicotinamide adenine dinucleotide + D-Lactaldehyde  (cytoplasm)
   Genes: ECD_03831

5. lacaldehyde reductase (R-propane-1,2-diol forming) (LCARR), EC 1.1.1.77
   Nicotinamide adenine dinucleotide - reduced + D-Lactaldehyde + H+ <=> Nicotinamide adenine dinucleotide + (R)-Propane-1,2-diol  (cytoplasm)

6. L-Lactaldehyde:NADP+ 1-oxidoreductase (LALDO3), EC 1.1.1.283, 1.2.1.49
   Nicotinamide adenine dinucleotide phosphate - reduced + Methylglyoxal + H+ => L-Lactaldehyde + Nicotinamide adenine dinucleotide phosphate  (cytoplasm)

7. lactoylglutathione lyase (LGTHL), EC 4.4.1.5
   Reduced glutathione + Methylglyoxal => (R)-S-Lactoylglutathione  (cytoplasm)
   Genes: ECD_01621

8. hydroxyacylglutathione hydrolase (GLYOX), EC 3.1.2.6
   H2O + (R)-S-Lactoylglutathione => D-Lactate + Reduced glutathione + H+  (cytoplasm)
   Genes: ECD_00205

9. methylglyoxal synthase (MGSA), EC 4.2.3.3
   Dihydroxyacetone phosphate => Phosphate + Methylglyoxal  (cytoplasm)
   Genes: ECD_00967

Genes: ECD_02885, ECD_00200, ECD_01750, ECD_02876, ECD_00205, ECD_03831, ECD_01621, ECD_00967